Carbon metabolism - Kitasatospora setae
KEGG pathway ksk01200
Organism: Kitasatospora setae (Prokaryotes > Bacteria > Actinomycetota > Kitasatospora)
The steps and any description are KEGG's general ones. This genome's genes are matched to them by orthology.
Class: Pathway map

[Pentose phosphate pathway (Pentose phosphate cycle) (module M00004, complete in this genome)]
1) beta-D-Glucose 6-phosphate => D-Glucono-1,5-lactone 6-phosphate. beta-D-Glucose 6-phosphate + NADP+ <=> D-Glucono-1,5-lactone 6-phosphate + NADPH + H+ (R02736, EC 1.1.1.363, 1.1.1.49). Catalysed by glucose-6-phosphate 1-dehydrogenase: zwf (KSE_55470). Alternatively: beta-D-Glucose 6-phosphate + NAD+ <=> D-Glucono-1,5-lactone 6-phosphate + NADH + H+ (R10907, EC 1.1.1.363). Catalysed by glucose-6-phosphate 1-dehydrogenase: zwf.
2) D-Glucono-1,5-lactone 6-phosphate => 6-Phospho-D-gluconate. D-Glucono-1,5-lactone 6-phosphate + H2O <=> 6-Phospho-D-gluconate (R02035, EC 3.1.1.31). Catalysed by 6-phosphogluconolactonase: pgl (KSE_55450).
3) 6-Phospho-D-gluconate => D-Ribulose 5-phosphate. 6-Phospho-D-gluconate + NADP+ <=> D-Ribulose 5-phosphate + CO2 + NADPH + H+ (R01528, EC 1.1.1.44). Catalysed by 6-phosphogluconate dehydrogenase: KSE_39210. Alternatively: 6-Phospho-D-gluconate + NAD+ <=> D-Ribulose 5-phosphate + CO2 + NADH + H+ (R10221, EC 1.1.1.343). Catalysed by 6-phosphogluconate dehydrogenase: KSE_39210.
4) D-Ribulose 5-phosphate <=> D-Xylulose 5-phosphate (R01529, EC 5.1.3.1). Catalysed by ribulose-phosphate 3-epimerase: rpe (KSE_13670).
5) From the product of step 3: D-Ribulose 5-phosphate <=> D-Ribose 5-phosphate. D-Ribose 5-phosphate <=> D-Ribulose 5-phosphate (R01056, EC 5.3.1.6). Catalysed by ribose 5-phosphate isomerase B: rpiB (KSE_26340).
6) D-Ribose 5-phosphate + D-Xylulose 5-phosphate <=> Sedoheptulose 7-phosphate + D-Glyceraldehyde 3-phosphate. Sedoheptulose 7-phosphate + D-Glyceraldehyde 3-phosphate <=> D-Ribose 5-phosphate + D-Xylulose 5-phosphate (R01641, EC 2.2.1.1). Catalysed by transketolase: KSE_20110, tkt (KSE_55490).
7) Sedoheptulose 7-phosphate + D-Glyceraldehyde 3-phosphate <=> D-Erythrose 4-phosphate + D-Fructose 6-phosphate (R08575, EC 2.2.1.2). Catalysed by transaldolase: tal1 (KSE_55480), tal2 (KSE_74190).
8) D-Erythrose 4-phosphate + D-Xylulose 5-phosphate <=> D-Fructose 6-phosphate + D-Glyceraldehyde 3-phosphate. D-Fructose 6-phosphate + D-Glyceraldehyde 3-phosphate <=> D-Erythrose 4-phosphate + D-Xylulose 5-phosphate (R01067, EC 2.2.1.1). Catalysed by transketolase: KSE_20110, tkt.
9) D-Fructose 6-phosphate <=> alpha-D-Glucose 6-phosphate. alpha-D-Glucose 6-phosphate <=> D-Fructose 6-phosphate (R13199, EC 5.3.1.9). Catalysed by glucose-6-phosphate isomerase: pgi (KSE_27170).
10) alpha-D-Glucose 6-phosphate <=> beta-D-Glucose 6-phosphate (R02739, EC 5.3.1.9). Catalysed by glucose-6-phosphate isomerase: pgi.

[Glycolysis (Embden-Meyerhof pathway), glucose => pyruvate (module M00001, complete in this genome)]
1) alpha-D-Glucose => alpha-D-Glucose 6-phosphate. ATP + alpha-D-Glucose <=> ADP + alpha-D-Glucose 6-phosphate (R01786, EC 2.7.1.2). Catalysed by glucokinase: KSE_10190, KSE_11200, KSE_20940, glk1 (KSE_21660), KSE_44000, KSE_61440, glk2 (KSE_63960). Alternatively: Polyphosphate + alpha-D-Glucose <=> Polyphosphate + alpha-D-Glucose 6-phosphate (R02189, EC 2.7.1.63). Catalysed by polyphosphate glucokinase: ppgK (KSE_47920).
2) alpha-D-Glucose 6-phosphate <=> D-Fructose 6-phosphate. Reaction R13199 (pgi), as in step 9 of module M00004.
3) D-Fructose 6-phosphate => D-Fructose 1,6-bisphosphate. ATP + D-Fructose 6-phosphate <=> ADP + D-Fructose 1,6-bisphosphate (R00756, EC 2.7.1.11). Catalysed by ATP-dependent phosphofructokinase / diphosphate-dependent phosphofructokinase: KSE_08490, KSE_51540.
4) D-Fructose 1,6-bisphosphate <=> Glycerone phosphate + D-Glyceraldehyde 3-phosphate (R01068, EC 4.1.2.13). Catalysed by fructose-bisphosphate aldolase, class II: fba (KSE_38400), KSE_43980.
5) Glycerone phosphate <=> D-Glyceraldehyde 3-phosphate. D-Glyceraldehyde 3-phosphate <=> Glycerone phosphate (R01015, EC 5.3.1.1). Catalysed by triosephosphate isomerase (TIM): tpiA (KSE_55420).
6) D-Glyceraldehyde 3-phosphate <=> 3-Phospho-D-glyceroyl phosphate. D-Glyceraldehyde 3-phosphate + Orthophosphate + NAD+ <=> 3-Phospho-D-glyceroyl phosphate + NADH + H+ (R01061, EC 1.2.1.12). Catalysed by glyceraldehyde 3-phosphate dehydrogenase (phosphorylating): gap2 (KSE_37010), gap1 (KSE_55400), KSE_60240.
7) 3-Phospho-D-glyceroyl phosphate <=> 3-Phospho-D-glycerate. ATP + 3-Phospho-D-glycerate <=> ADP + 3-Phospho-D-glyceroyl phosphate (R01512, EC 2.7.2.3). Catalysed by phosphoglycerate kinase: pgk (KSE_55410).
8) 3-Phospho-D-glycerate <=> 2-Phospho-D-glycerate. 2-Phospho-D-glycerate <=> 3-Phospho-D-glycerate (R01518, EC 5.4.2.11). Catalysed by 2,3-bisphosphoglycerate-dependent phosphoglycerate mutase: gpm (KSE_34550).
9) 2-Phospho-D-glycerate <=> Phosphoenolpyruvate. 2-Phospho-D-glycerate <=> Phosphoenolpyruvate + H2O (R00658, EC 4.2.1.11). Catalysed by enolase 1/2/3: eno (KSE_46750).
10) Phosphoenolpyruvate => Pyruvate. ATP + Pyruvate <=> ADP + Phosphoenolpyruvate (R00200, EC 2.7.1.40). Catalysed by pyruvate kinase: pyk1 (KSE_20360), pyk2 (KSE_50620).

[Citrate cycle (TCA cycle, Krebs cycle) (module M00009, complete in this genome)]
1) Acetyl-CoA + Oxaloacetate <=> Citrate. Citrate + CoA <=> Acetyl-CoA + H2O + Oxaloacetate (R00351, EC 2.3.3.1). Catalysed by citrate synthase: citA2 (KSE_44690), citA1 (KSE_54440).
2) Citrate => Isocitrate. Citrate <=> cis-Aconitate + H2O (R01325, EC 4.2.1.3). Catalysed by aconitate hydratase A / 2-methylisocitrate dehydratase: acnA (KSE_26430). Then: Isocitrate <=> cis-Aconitate + H2O (R01900, EC 4.2.1.3). Catalysed by aconitate hydratase A / 2-methylisocitrate dehydratase: acnA. Alternatively: Citrate <=> Isocitrate (R01324, EC 4.2.1.3). Catalysed by aconitate hydratase A / 2-methylisocitrate dehydratase: acnA.
3) Isocitrate => 2-Oxoglutarate. Isocitrate + NADP+ <=> Oxalosuccinate + NADPH + H+ (R01899, EC 1.1.1.42). Catalysed by isocitrate dehydrogenase: icd (KSE_09990). Then: Oxalosuccinate <=> 2-Oxoglutarate + CO2 (R00268, EC 1.1.1.42). Catalysed by isocitrate dehydrogenase: icd. Alternatively: Isocitrate + NADP+ <=> 2-Oxoglutarate + CO2 + NADPH + H+ (R00267, EC 1.1.1.42). Catalysed by isocitrate dehydrogenase: icd.
4) 2-Oxoglutarate + Enzyme N6-(lipoyl)lysine => [Dihydrolipoyllysine-residue succinyltransferase] S-succinyldihydrolipoyllysine. 2-Oxoglutarate + Thiamin diphosphate <=> 3-Carboxy-1-hydroxypropyl-ThPP + CO2 (R00621, EC 1.2.4.2). Catalysed by multifunctional 2-oxoglutarate metabolism enzyme: KSE_49630, KSE_59230. Then: 3-Carboxy-1-hydroxypropyl-ThPP + Enzyme N6-(lipoyl)lysine <=> [Dihydrolipoyllysine-residue succinyltransferase] S-succinyldihydrolipoyllysine + Thiamin diphosphate (R03316, EC 1.2.4.2). Catalysed by multifunctional 2-oxoglutarate metabolism enzyme: KSE_49630, KSE_59230. Alternatively: 2-Oxoglutarate + Enzyme N6-(lipoyl)lysine <=> [Dihydrolipoyllysine-residue succinyltransferase] S-succinyldihydrolipoyllysine + CO2 (R01700, EC 1.2.4.2). Catalysed by multifunctional 2-oxoglutarate metabolism enzyme: KSE_49630, KSE_59230.
5) [Dihydrolipoyllysine-residue succinyltransferase] S-succinyldihydrolipoyllysine => Succinyl-CoA + Enzyme N6-(dihydrolipoyl)lysine. Succinyl-CoA + Enzyme N6-(dihydrolipoyl)lysine <=> CoA + [Dihydrolipoyllysine-residue succinyltransferase] S-succinyldihydrolipoyllysine (R02570, EC 2.3.1.61). Catalysed by multifunctional 2-oxoglutarate metabolism enzyme: KSE_49630, KSE_59230.
6) Enzyme N6-(dihydrolipoyl)lysine => Enzyme N6-(lipoyl)lysine. Enzyme N6-(dihydrolipoyl)lysine + NAD+ <=> Enzyme N6-(lipoyl)lysine + NADH + H+ (R07618, EC 1.8.1.4). Catalysed by dihydrolipoyl dehydrogenase: lpd1 (KSE_22160), lpd2 (KSE_61140).
Alternative to steps 4-5: 2-Oxoglutarate <=> Succinyl-CoA. 2 Reduced ferredoxin + Succinyl-CoA + CO2 + 2 H+ <=> 2 Oxidized ferredoxin + 2-Oxoglutarate + CoA (R01197, EC 1.2.7.11, 1.2.7.3). Catalysed by 2-oxoglutarate/2-oxoacid ferredoxin oxidoreductase subunit alpha: KSE_45310; 2-oxoglutarate/2-oxoacid ferredoxin oxidoreductase subunit beta: KSE_45320.
7) Succinyl-CoA <=> Succinate. ATP + Succinate + CoA <=> ADP + Orthophosphate + Succinyl-CoA (R00405, EC 6.2.1.5). Catalysed by succinyl-CoA synthetase alpha subunit: sucD (KSE_30750); succinyl-CoA synthetase beta subunit: sucC (KSE_30760).
8) Succinate <=> Fumarate. Quinone + Succinate <=> Hydroquinone + Fumarate (R02164, EC 1.3.5.1). Catalysed by succinate dehydrogenase flavoprotein subunit: sdhA1 (KSE_30410), sdhA2 (KSE_71980); succinate dehydrogenase iron-sulfur subunit: sdhB1 (KSE_30420), sdhB2 (KSE_71990); succinate dehydrogenase cytochrome b subunit: sdhC1 (KSE_30390), sdhC2 (KSE_71970); succinate dehydrogenase membrane anchor subunit: sdhD (KSE_30400).
9) Fumarate <=> (S)-Malate. (S)-Malate <=> Fumarate + H2O (R01082, EC 4.2.1.2). Catalysed by fumarate hydratase, class I: fum (KSE_47800); fumarate hydratase, class II: fumC (KSE_61850).
10) (S)-Malate <=> Oxaloacetate. (S)-Malate + NAD+ <=> Oxaloacetate + NADH + H+ (R00342, EC 1.1.1.37). Catalysed by malate dehydrogenase: mdh (KSE_30550).

[Glycine cleavage system (module M00621, complete in this genome)]
1) Glycine + Lipoylprotein <=> [Protein]-S8-aminomethyldihydrolipoyllysine + CO2 (R03425, EC 1.4.4.2). Catalysed by glycine cleavage system P protein (glycine dehydrogenase): gcvP (KSE_15260).
2) [Protein]-S8-aminomethyldihydrolipoyllysine + Tetrahydrofolate <=> Dihydrolipoylprotein + 5,10-Methylenetetrahydrofolate + Ammonia (R04125, EC 2.1.2.10). Catalysed by glycine cleavage system T protein (aminomethyltransferase): gcvT (KSE_50890).
3) Dihydrolipoylprotein => Lipoylprotein. Dihydrolipoylprotein + NAD+ <=> Lipoylprotein + NADH + H+ (R03815, EC 1.8.1.4). Catalysed by dihydrolipoyl dehydrogenase: lpd1, lpd2.
4) From the substrate of step 2: Glycine + Tetrahydrofolate => Ammonia + 5,10-Methylenetetrahydrofolate. Glycine + Tetrahydrofolate + NAD+ <=> 5,10-Methylenetetrahydrofolate + Ammonia + CO2 + NADH + H+ (R01221, EC 1.4.1.27). Catalysed by glycine cleavage system P protein (glycine dehydrogenase): gcvP; dihydrolipoyl dehydrogenase: lpd1, lpd2; glycine cleavage system T protein (aminomethyltransferase): gcvT; glycine cleavage system H protein: gcvH (KSE_50880).

[Serine biosynthesis, glycerate-3P => serine (module M00020, complete in this genome)]
1) 3-Phospho-D-glycerate => 3-Phosphonooxypyruvate. 3-Phospho-D-glycerate + NAD+ <=> 3-Phosphonooxypyruvate + NADH + H+ (R01513, EC 1.1.1.95). Catalysed by D-3-phosphoglycerate dehydrogenase / 2-oxoglutarate reductase: serA (KSE_51210).
2) 3-Phosphonooxypyruvate => O-Phospho-L-serine. O-Phospho-L-serine + 2-Oxoglutarate <=> 3-Phosphonooxypyruvate + L-Glutamate (R04173, EC 2.6.1.52). Catalysed by phosphoserine aminotransferase: serC (KSE_44680).
3) O-Phospho-L-serine => L-Serine. O-Phospho-L-serine + H2O <=> L-Serine + Orthophosphate (R00582, EC 3.1.3.3). Catalysed by phosphoserine phosphatase: serB (KSE_57140).

[Cysteine biosynthesis, serine => cysteine (module M00021, complete in this genome)]
1) L-Serine => O-Acetyl-L-serine. L-Serine + Acetyl-CoA <=> O-Acetyl-L-serine + CoA (R00586, EC 2.3.1.30). Catalysed by serine O-acetyltransferase: KSE_29550, cysE (KSE_59210).
2) O-Acetyl-L-serine + Hydrogen sulfide => L-Cysteine. O-Acetyl-L-serine + Hydrogen sulfide <=> L-Cysteine + Acetate (R00897, EC 2.5.1.47). Catalysed by cysteine synthase: KSE_16580, cysK (KSE_59180).

[Phosphate acetyltransferase-acetate kinase pathway, acetyl-CoA => acetate (module M00579, complete in this genome)]
1) Acetyl-CoA <=> Acetyl phosphate. Acetyl-CoA + Orthophosphate <=> CoA + Acetyl phosphate (R00230, EC 2.3.1.8). Catalysed by phosphate acetyltransferase: pta (KSE_50640).
2) Acetyl phosphate <=> Acetate. ATP + Acetate <=> ADP + Acetyl phosphate (R00315, EC 2.7.2.1). Catalysed by acetate kinase: ackA (KSE_50630).

[Reductive pentose phosphate cycle (Calvin cycle) (module M00165, partly present)]
1) CO2 + D-Ribulose 1,5-bisphosphate => 3-Phospho-D-glycerate. Reaction R00024. No gene is listed for this step.
2) 3-Phospho-D-glycerate <=> 3-Phospho-D-glyceroyl phosphate. Reaction R01512 (pgk), as in step 7 of module M00001.
3) 3-Phospho-D-glyceroyl phosphate <=> D-Glyceraldehyde 3-phosphate. Reaction R01061 (gap2, gap1, KSE_60240), as in step 6 of module M00001.
4) D-Glyceraldehyde 3-phosphate <=> Glycerone phosphate. Reaction R01015 (tpiA), as in step 5 of module M00001.
5) D-Glyceraldehyde 3-phosphate + Glycerone phosphate <=> D-Fructose 1,6-bisphosphate. Reaction R01068 (fba, KSE_43980), as in step 4 of module M00001.
6) D-Fructose 1,6-bisphosphate => D-Fructose 6-phosphate. D-Fructose 1,6-bisphosphate + H2O <=> D-Fructose 6-phosphate + Orthophosphate (R00762, EC 3.1.3.11). Catalysed by fructose-1,6-bisphosphatase II: glpX (KSE_47830).
7) D-Fructose 6-phosphate + D-Glyceraldehyde 3-phosphate <=> D-Erythrose 4-phosphate + D-Xylulose 5-phosphate. Reaction R01067 (KSE_20110, tkt), as in step 8 of module M00004.
8) D-Erythrose 4-phosphate + Glycerone phosphate => Sedoheptulose 1,7-bisphosphate. Sedoheptulose 1,7-bisphosphate <=> Glycerone phosphate + D-Erythrose 4-phosphate (R01829, EC 4.1.2.13). Catalysed by fructose-bisphosphate aldolase, class II: fba, KSE_43980.
9) From the product of step 7: D-Erythrose 4-phosphate + D-Fructose 6-phosphate <=> Sedoheptulose 7-phosphate + D-Glyceraldehyde 3-phosphate. Reaction R08575 (tal1, tal2), as in step 7 of module M00004.
10) From the product of step 8: Sedoheptulose 1,7-bisphosphate => Sedoheptulose 7-phosphate. Reaction R01845. No gene is listed for this step.
11) Sedoheptulose 7-phosphate + D-Glyceraldehyde 3-phosphate <=> D-Ribose 5-phosphate + D-Xylulose 5-phosphate. Reaction R01641 (KSE_20110, tkt), as in step 6 of module M00004.
12) D-Ribose 5-phosphate <=> D-Ribulose 5-phosphate. Reaction R01056 (rpiB), as in step 5 of module M00004.
13) From the product of step 11: D-Xylulose 5-phosphate <=> D-Ribulose 5-phosphate. Reaction R01529 (rpe), as in step 4 of module M00004.
14) D-Ribulose 5-phosphate => D-Ribulose 1,5-bisphosphate. Reaction R01523. No gene is listed for this step.

[Reductive citrate cycle (Arnon-Buchanan cycle) (module M00173, partly present)]
1) Acetyl-CoA <=> Pyruvate. 2 Reduced ferredoxin + Acetyl-CoA + CO2 + 2 H+ <=> 2 Oxidized ferredoxin + Pyruvate + CoA (R01196, EC 1.2.7.11). Catalysed by 2-oxoglutarate/2-oxoacid ferredoxin oxidoreductase subunit alpha: KSE_45310; 2-oxoglutarate/2-oxoacid ferredoxin oxidoreductase subunit beta: KSE_45320.
2) Pyruvate => Phosphoenolpyruvate. ATP + Pyruvate + Orthophosphate <=> AMP + Phosphoenolpyruvate + Diphosphate (R00206, EC 2.7.9.1). Catalysed by pyruvate, orthophosphate dikinase: ppdk (KSE_25300).
3) Phosphoenolpyruvate => Oxaloacetate. Orthophosphate + Oxaloacetate <=> H2O + Phosphoenolpyruvate + CO2 (R00345, EC 4.1.1.31). Catalysed by phosphoenolpyruvate carboxylase: ppc (KSE_46510).
4) Oxaloacetate <=> (S)-Malate. Reaction R00342 (mdh), as in step 10 of module M00009.
5) (S)-Malate <=> Fumarate. Reaction R01082 (fum, fumC), as in step 9 of module M00009.
6) Fumarate <=> Succinate. Reaction R02164 (sdhA1, sdhA2, sdhB1, sdhB2, sdhC1, sdhC2, sdhD), as in step 8 of module M00009.
7) Succinate <=> Succinyl-CoA. Reaction R00405 (sucD, sucC), as in step 7 of module M00009.
8) Succinyl-CoA <=> 2-Oxoglutarate. Reaction R01197 (KSE_45310, KSE_45320), as in the alternative to steps 4-5 of module M00009.
9) 2-Oxoglutarate <=> Isocitrate. Reaction R00267 (icd), as in step 3 of module M00009.
10) Isocitrate => cis-Aconitate. Reaction R01900 (acnA), as in step 2 of module M00009.
11) cis-Aconitate => Citrate. Reaction R01325 (acnA), as in step 2 of module M00009.
12) Citrate => (3S)-Citryl-CoA. Reaction R01322. No gene is listed for this step.
13) (3S)-Citryl-CoA => Oxaloacetate + Acetyl-CoA. Reaction R00354. No gene is listed for this step.

[Semi-phosphorylative Entner-Doudoroff pathway, gluconate => glycerate-3P (module M00308, partly present)]
1) D-Gluconic acid => 2-Dehydro-3-deoxy-D-gluconate. Reaction R01538. No gene is listed for this step.
2) 2-Dehydro-3-deoxy-D-gluconate => 2-Dehydro-3-deoxy-6-phospho-D-gluconate. ATP + 2-Dehydro-3-deoxy-D-gluconate <=> ADP + 2-Dehydro-3-deoxy-6-phospho-D-gluconate (R01541, EC 2.7.1.45). Catalysed by 2-dehydro-3-deoxygluconokinase: KSE_64880.
3) 2-Dehydro-3-deoxy-6-phospho-D-gluconate <=> D-Glyceraldehyde 3-phosphate + Pyruvate (R05605, EC 4.1.2.14). Catalysed by 2-dehydro-3-deoxyphosphogluconate aldolase / (4S)-4-hydroxy-2-oxoglutarate aldolase: KSE_64910.
4) D-Glyceraldehyde 3-phosphate <=> 3-Phospho-D-glyceroyl phosphate. Reaction R01061 (gap2, gap1, KSE_60240), as in step 6 of module M00001.
5) 3-Phospho-D-glyceroyl phosphate <=> 3-Phospho-D-glycerate. Reaction R01512 (pgk), as in step 7 of module M00001.

[Propanoyl-CoA metabolism, propanoyl-CoA => succinyl-CoA (module M00741, partly present)]
1) Propanoyl-CoA => (S)-Methylmalonyl-CoA. ATP + Propanoyl-CoA + HCO3- <=> ADP + Orthophosphate + (S)-Methylmalonyl-CoA (R01859, EC 6.4.1.3). Catalysed by propionyl-CoA carboxylase alpha subunit: KSE_72300; acetyl-CoA/propionyl-CoA/long-chain acyl-CoA carboxylase, biotin carboxylase, biotin carboxyl carrier protein: KSE_29850; propionyl-CoA/long-chain acyl-CoA carboxylase carboxyl transferase subunit: pccB (KSE_29780); acyl-CoA carboxylase epsilon subunit: KSE_29790.
2) (S)-Methylmalonyl-CoA => (R)-Methylmalonyl-CoA. (R)-Methylmalonyl-CoA <=> (S)-Methylmalonyl-CoA (R02765, EC 5.1.99.1). Catalysed by methylmalonyl-CoA/ethylmalonyl-CoA epimerase: KSE_50370.
3) (R)-Methylmalonyl-CoA <=> Succinyl-CoA (R00833, EC 5.4.99.2). Catalysed by methylmalonyl-CoA mutase, N-terminal domain: KSE_30350.

[Further reactions]
Acetyl-CoA => Malonyl-CoA. ATP + Acetyl-CoA + HCO3- <=> ADP + Orthophosphate + Malonyl-CoA (R00742, EC 6.4.1.2). Catalysed by acetyl-CoA carboxylase, biotin carboxylase subunit: KSE_72510; acetyl-CoA carboxylase biotin carboxyl carrier protein: KSE_72500; acetyl-CoA/propionyl-CoA/long-chain acyl-CoA carboxylase, biotin carboxylase, biotin carboxyl carrier protein: KSE_29850.
3-Hydroxypropionyl-CoA => Propenoyl-CoA. 3-Hydroxypropionyl-CoA <=> Propenoyl-CoA + H2O (R03045, EC 4.2.1.17). Catalysed by 3-hydroxyacyl-CoA dehydrogenase / enoyl-CoA hydratase / 3-hydroxybutyryl-CoA epimerase: KSE_18890.
Crotonoyl-CoA <=> (S)-3-Hydroxybutanoyl-CoA. (S)-3-Hydroxybutanoyl-CoA <=> Crotonoyl-CoA + H2O (R03026, EC 4.2.1.17). Catalysed by 3-hydroxyacyl-CoA dehydrogenase / enoyl-CoA hydratase / 3-hydroxybutyryl-CoA epimerase: KSE_18890.
(S)-3-Hydroxybutanoyl-CoA <=> Acetoacetyl-CoA. (S)-3-Hydroxybutanoyl-CoA + NAD+ <=> Acetoacetyl-CoA + NADH + H+ (R01975, EC 1.1.1.35). Catalysed by 3-hydroxyacyl-CoA dehydrogenase / enoyl-CoA hydratase / 3-hydroxybutyryl-CoA epimerase: KSE_18890.
Acetoacetyl-CoA <=> Acetyl-CoA. 2 Acetyl-CoA <=> CoA + Acetoacetyl-CoA (R00238, EC 2.3.1.9). Catalysed by acetyl-CoA C-acetyltransferase: KSE_07740, KSE_18900, KSE_47240, KSE_50380.
(2S)-Ethylmalonyl-CoA <=> (2R)-Ethylmalonyl-CoA (R09979, EC 5.1.99.1). Catalysed by methylmalonyl-CoA/ethylmalonyl-CoA epimerase: KSE_50370.
(2R)-Ethylmalonyl-CoA <=> (2S)-Methylsuccinyl-CoA (R09292, EC 5.4.99.63). Catalysed by ethylmalonyl-CoA mutase: meaA (KSE_56500).
Hydrogen peroxide => Oxygen. 2 Hydrogen peroxide <=> Oxygen + 2 H2O (R00009, EC 1.11.1.6). Catalysed by catalase: katE (KSE_05800), katA (KSE_18160), KSE_63470.
Glycine => L-Serine. 5,10-Methylenetetrahydrofolate + Glycine + H2O <=> Tetrahydrofolate + L-Serine (R00945, EC 2.1.2.1). Catalysed by glycine hydroxymethyltransferase: glyA2 (KSE_03960), glyA3 (KSE_50100), glyA1 (KSE_50870).
(S)-Malate <=> Pyruvate. (S)-Malate + NAD+ <=> Pyruvate + CO2 + NADH + H+ (R00214, EC 1.1.1.38). Catalysed by malate dehydrogenase (oxaloacetate-decarboxylating): KSE_28810, KSE_49570.
Acetate => Acetyl-CoA. ATP + Acetate + CoA <=> AMP + Diphosphate + Acetyl-CoA (R00235, EC 6.2.1.1). Catalysed by acetyl-CoA synthetase: acsA (KSE_35980), KSE_65420.
10-Formyltetrahydrofolate => 5,10-Methenyltetrahydrofolate. 5,10-Methenyltetrahydrofolate + H2O <=> 10-Formyltetrahydrofolate + H+ (R01655, EC 3.5.4.9). Catalysed by methylenetetrahydrofolate dehydrogenase (NADP+) / methenyltetrahydrofolate cyclohydrolase: folD1 (KSE_30570), folD2 (KSE_72190).
5,10-Methenyltetrahydrofolate => 5,10-Methylenetetrahydrofolate. 5,10-Methylenetetrahydrofolate + NADP+ <=> 5,10-Methenyltetrahydrofolate + NADPH (R01220, EC 1.5.1.5). Catalysed by methylenetetrahydrofolate dehydrogenase (NADP+) / methenyltetrahydrofolate cyclohydrolase: folD1, folD2.
5,10-Methylenetetrahydrofolate => 5-Methyltetrahydrofolate. 5-Methyltetrahydrofolate + NAD+ <=> 5,10-Methylenetetrahydrofolate + NADH + H+ (R07168, EC 1.5.1.54). Catalysed by methylenetetrahydrofolate reductase (NADH): metF (KSE_21420).
Propanoyl-CoA => Propenoyl-CoA. Propanoyl-CoA + Oxygen <=> Propenoyl-CoA + Hydrogen peroxide (R12356, EC 1.3.3.6). Catalysed by acyl-CoA oxidase: KSE_12570, KSE_58080, KSE_73310.
3-Oxopropanoate => Acetyl-CoA. 3-Oxopropanoate + CoA + NAD+ <=> Acetyl-CoA + CO2 + NADH + H+ (R00705, EC 1.2.1.18, 1.2.1.27). Catalysed by malonate-semialdehyde dehydrogenase (acetylating) / methylmalonate-semialdehyde dehydrogenase: mmsA (KSE_52750).
3-Oxopropanoate => Acetyl-CoA. 3-Oxopropanoate + CoA + NADP+ <=> Acetyl-CoA + CO2 + NADPH + H+ (R00706, EC 1.2.1.18). Catalysed by malonate-semialdehyde dehydrogenase (acetylating) / methylmalonate-semialdehyde dehydrogenase: mmsA.
D-Ribose 5-phosphate <=> 5-Phospho-alpha-D-ribose 1-diphosphate. ATP + D-Ribose 5-phosphate <=> AMP + 5-Phospho-alpha-D-ribose 1-diphosphate (R01049, EC 2.7.6.1). Catalysed by ribose-phosphate pyrophosphokinase: prsA (KSE_46410).
(Z)-But-2-ene-1,2,3-tricarboxylate <=> (2S,3R)-3-Hydroxybutane-1,2,3-tricarboxylate. (2S,3R)-3-Hydroxybutane-1,2,3-tricarboxylate <=> (Z)-But-2-ene-1,2,3-tricarboxylate + H2O (R04425, EC 4.2.1.99). Catalysed by aconitate hydratase A / 2-methylisocitrate dehydratase: acnA.
(S)-Malate <=> Acetyl-CoA + Glyoxylate. (S)-Malate + CoA <=> Acetyl-CoA + H2O + Glyoxylate (R00472, EC 2.3.3.9). Catalysed by malate synthase: aceB (KSE_63290).
Pyruvate => Acetyl-CoA. Pyruvate + CoA + NAD+ <=> Acetyl-CoA + CO2 + NADH + H+ (R00209, EC 1.2.1.104). Catalysed by pyruvate dehydrogenase E1 component: aceE (KSE_24830); dihydrolipoyl dehydrogenase: lpd1, lpd2; pyruvate dehydrogenase E2 component (dihydrolipoyllysine-residue acetyltransferase): sucB (KSE_22170).
Butanoyl-CoA => Crotonoyl-CoA. Butanoyl-CoA + FAD <=> FADH2 + Crotonoyl-CoA (R01175, EC 1.3.3.6). Catalysed by acyl-CoA oxidase: KSE_12570, KSE_58080, KSE_73310.
Crotonoyl-CoA => Butanoyl-CoA. Butanoyl-CoA + NADP+ <=> Crotonoyl-CoA + NADPH + H+ (R09738, EC 1.3.1.86). Catalysed by crotonyl-CoA reductase: ccr1 (KSE_56510), ccr3 (KSE_65530), ccr2 (KSE_70410).
(S)-3-Hydroxybutanoyl-CoA <=> Acetoacetyl-CoA. (S)-3-Hydroxybutanoyl-CoA + NADP+ <=> Acetoacetyl-CoA + NADPH + H+ (R01976, EC 1.1.1.157). Catalysed by 3-hydroxybutyryl-CoA dehydrogenase: KSE_15130, KSE_56530.
2-Oxoglutarate => Succinyl-CoA. 2-Oxoglutarate + CoA + NAD+ <=> Succinyl-CoA + CO2 + NADH + H+ (R08549, EC 1.2.1.105). Catalysed by dihydrolipoyl dehydrogenase: lpd1, lpd2; multifunctional 2-oxoglutarate metabolism enzyme: KSE_49630, KSE_59230.
alpha-D-Glucose 6-phosphate <=> beta-D-Fructose 6-phosphate (R02740, EC 5.3.1.9). Catalysed by glucose-6-phosphate isomerase: pgi.
L-Serine => Ammonia + Pyruvate. L-Serine <=> Pyruvate + Ammonia (R00220, EC 4.3.1.17, 4.3.1.19). Catalysed by L-serine dehydratase: sdaA (KSE_50860); threonine dehydratase: KSE_09120, KSE_09810, KSE_33070, KSE_47340.
D-Gluconic acid => 6-Phospho-D-gluconate. ATP + D-Gluconic acid <=> ADP + 6-Phospho-D-gluconate (R01737, EC 2.7.1.12). Catalysed by gluconokinase: KSE_15690.
Formaldehyde => Formate. S-(Hydroxymethyl)glutathione + NAD+ <=> S-Formylglutathione + NADH + H+ (R06983, EC 1.1.1.284). Catalysed by S-(hydroxymethyl)glutathione dehydrogenase / alcohol dehydrogenase: KSE_01540, KSE_24060.

[Modules complete in this genome]
Serine biosynthesis, glycerate-3P => serine (M00020)
Cysteine biosynthesis, serine => cysteine (M00021)
Citrate cycle, first carbon oxidation, oxaloacetate => 2-oxoglutarate (M00010)
Citrate cycle, second carbon oxidation, 2-oxoglutarate => oxaloacetate (M00011)
Glycolysis, core module involving three-carbon compounds (M00002)
Pentose phosphate pathway (Pentose phosphate cycle) (M00004)
PRPP biosynthesis, ribose-5P => PRPP (M00005)
Pentose phosphate pathway, oxidative phase, glucose-6P => ribulose-5P (M00006)
Glycolysis (Embden-Meyerhof pathway), glucose => pyruvate (M00001)
Pentose phosphate pathway, non-oxidative phase, fructose-6P => ribose-5P (M00007)
Citrate cycle (TCA cycle, Krebs cycle) (M00009)
Glycine cleavage system (M00621)
Phosphate acetyltransferase-acetate kinase pathway, acetyl-CoA => acetate (M00579)
CAM (Crassulacean acid metabolism), dark (M00168)
Pyruvate oxidation, pyruvate => acetyl-CoA (M00307)
